A KEGG organism pathway
Organism: Veillonella nakazawae (Prokaryotes > Bacteria > other Bacillota > Veillonella)
Projected from a reference pathway through KEGG orthologs, so not all of it need apply to this organism.
Only part of this genome's gene assignments is listed here.

[Reaction sequence 1]
(1) ADP => dADP. dADP + Thioredoxin disulfide + H2O <=> Thioredoxin + ADP (R02017, EC 1.17.4.1). Catalysed by ribonucleoside-diphosphate reductase alpha chain: nrdE (VEIT17_16300); ribonucleoside-diphosphate reductase beta chain: nrdF (VEIT17_16310).
(2) dADP <=> dATP. ATP + dADP <=> ADP + dATP (R01137, EC 2.7.4.6). Catalysed by nucleoside-diphosphate kinase: VEIT17_09270.
(3) New starting compound: GDP => dGDP. dGDP + Thioredoxin disulfide + H2O <=> GDP + Thioredoxin (R02019, EC 1.17.4.1). Catalysed by ribonucleoside-diphosphate reductase alpha chain: nrdE; ribonucleoside-diphosphate reductase beta chain: nrdF.
(4) dGDP <=> dGTP. ATP + dGDP <=> ADP + dGTP (R01857, EC 2.7.4.6). Catalysed by nucleoside-diphosphate kinase: VEIT17_09270.
(5) New starting compound: CDP => dCDP. dCDP + Thioredoxin disulfide + H2O <=> Thioredoxin + CDP (R02024, EC 1.17.4.1). Catalysed by ribonucleoside-diphosphate reductase alpha chain: nrdE; ribonucleoside-diphosphate reductase beta chain: nrdF.
(6) dCDP <=> dCTP. ATP + dCDP <=> ADP + dCTP (R02326, EC 2.7.4.6). Catalysed by nucleoside-diphosphate kinase: VEIT17_09270.
(7) New starting compound: UDP <=> dUDP. dUDP + Thioredoxin disulfide + H2O <=> Thioredoxin + UDP (R02018, EC 1.17.4.1). Catalysed by ribonucleoside-diphosphate reductase alpha chain: nrdE; ribonucleoside-diphosphate reductase beta chain: nrdF.
(8) dUDP <=> dUTP. ATP + dUDP <=> ADP + dUTP (R02331, EC 2.7.4.6). Catalysed by nucleoside-diphosphate kinase: VEIT17_09270.

[Reaction sequence 2]
(1) UDP <=> dUDP. Reaction R02018 (nrdE, nrdF), as in step 7 of reaction sequence 1.
(2) dUDP <=> dUTP. Reaction R02331 (VEIT17_09270), as in step 8 of reaction sequence 1.
(3) dUTP => dUMP. dUTP + H2O <=> dUMP + Diphosphate (R02100, EC 3.6.1.23). Catalysed by dUTP diphosphatase: dut (VEIT17_10580).
(4) dUMP => dTMP. dUMP + 5,10-Methylenetetrahydrofolate <=> Dihydrofolate + dTMP (R02101, EC 2.1.1.45). Catalysed by thymidylate synthase: thyA (VEIT17_13630).
(5) dTMP => dTDP. ATP + dTMP <=> ADP + dTDP (R02094, EC 2.7.4.9). Catalysed by dTMP kinase: VEIT17_12080.
(6) dTDP <=> dTTP. ATP + dTDP <=> ADP + dTTP (R02093, EC 2.7.4.6). Catalysed by nucleoside-diphosphate kinase: VEIT17_09270.

[Reaction sequence 3]
(1) IMP => Xanthosine 5'-phosphate. IMP + NAD+ + H2O <=> Xanthosine 5'-phosphate + NADH + H+ (R01130, EC 1.1.1.205). Catalysed by IMP dehydrogenase: guaB (VEIT17_07800).
(2) Xanthosine 5'-phosphate => GMP. ATP + Xanthosine 5'-phosphate + Ammonia <=> AMP + Diphosphate + GMP (R01230, EC 6.3.5.2). Catalysed by GMP synthase (glutamine-hydrolysing): guaA (VEIT17_01770). Alternatively: ATP + Xanthosine 5'-phosphate + L-Glutamine + H2O <=> AMP + Diphosphate + GMP + L-Glutamate (R01231, EC 6.3.5.2). Catalysed by GMP synthase (glutamine-hydrolysing): guaA.
(3) GMP <=> GDP. ATP + GMP <=> ADP + GDP (R00332, EC 2.7.4.8). Catalysed by guanylate kinase: VEIT17_09860.
(4) GDP <=> GTP. ATP + GDP <=> ADP + GTP (R00330, EC 2.7.4.6). Catalysed by nucleoside-diphosphate kinase: VEIT17_09270.

[Reaction sequence 4]
(1) UMP <=> UDP. ATP + UMP <=> ADP + UDP (R00158, EC 2.7.4.22). Catalysed by uridylate kinase: pyrH (VEIT17_09690).
(2) UDP <=> UTP. ATP + UDP <=> ADP + UTP (R00156, EC 2.7.4.6). Catalysed by nucleoside-diphosphate kinase: VEIT17_09270.
(3) UTP => CTP. ATP + UTP + Ammonia <=> ADP + Orthophosphate + CTP (R00571, EC 6.3.4.2). Catalysed by CTP synthase: pyrG (VEIT17_15830). Alternatively: ATP + UTP + L-Glutamine + H2O <=> ADP + Orthophosphate + CTP + L-Glutamate (R00573, EC 6.3.4.2). Catalysed by CTP synthase: pyrG.
(4) CTP <=> CDP. ATP + CDP <=> ADP + CTP (R00570, EC 2.7.4.6). Catalysed by nucleoside-diphosphate kinase: VEIT17_09270.

[Reaction sequence 5]
(1) IMP => N6-(1,2-Dicarboxyethyl)-AMP. GTP + IMP + L-Aspartate <=> GDP + Orthophosphate + N6-(1,2-Dicarboxyethyl)-AMP (R01135, EC 6.3.4.4). Catalysed by adenylosuccinate synthase: purA (VEIT17_18190).
(2) N6-(1,2-Dicarboxyethyl)-AMP => AMP. N6-(1,2-Dicarboxyethyl)-AMP <=> Fumarate + AMP (R01083, EC 4.3.2.2). Catalysed by adenylosuccinate lyase: purB (VEIT17_18210).
(3) AMP <=> ADP. ATP + AMP <=> 2 ADP (R00127, EC 2.7.4.3). Catalysed by adenylate kinase: VEIT17_14430.
(4) ADP <=> ATP. ATP + NDP <=> ADP + Nucleoside triphosphate (R00331, EC 2.7.4.6). Catalysed by nucleoside-diphosphate kinase: VEIT17_09270.

[Reaction sequence 6 (genes listed for only part of it)]
(1) AMP => IMP. Reaction R00181.
(2) IMP => Inosine. IMP + H2O <=> Inosine + Orthophosphate (R01126, EC 3.1.3.5). Catalysed by 5'/3'-nucleotidase: surE (VEIT17_07850).
(3) From the substrate of step 1: AMP => Adenosine. AMP + H2O <=> Adenosine + Orthophosphate (R00183, EC 3.1.3.5). Catalysed by 5'/3'-nucleotidase: surE.
(4) Adenosine => Inosine. Adenosine + H2O <=> Inosine + Ammonia (R01560, EC 3.5.4.4). Catalysed by purine-nucleoside/S-methyl-5'-thioadenosine phosphorylase / adenosine deaminase: VEIT17_14000.
(5) Inosine <=> Hypoxanthine. Inosine + Orthophosphate <=> Hypoxanthine + alpha-D-Ribose 1-phosphate (R01863, EC 2.4.2.1). Catalysed by purine-nucleoside/S-methyl-5'-thioadenosine phosphorylase / adenosine deaminase: VEIT17_14000.
(6) Hypoxanthine => Xanthine. Reaction R01768 or R01769.
(7) Xanthine => Urate. Reaction R02103 or R02107.

[Reaction sequence 7 (genes listed for only part of it)]
(1) GMP => Guanosine. GMP + H2O <=> Guanosine + Orthophosphate (R01227, EC 3.1.3.5). Catalysed by 5'/3'-nucleotidase: surE.
(2) Guanosine <=> Guanine. Guanosine + Orthophosphate <=> Guanine + alpha-D-Ribose 1-phosphate (R02147, EC 2.4.2.1). Catalysed by purine-nucleoside/S-methyl-5'-thioadenosine phosphorylase / adenosine deaminase: VEIT17_14000.
(3) Guanine => Xanthine. Guanine + H2O <=> Xanthine + Ammonia (R01676, EC 3.5.4.3). Catalysed by guanine deaminase: guaD (VEIT17_13040).
(4) Xanthine => Urate. Reaction R02103 or R02107.

[Further reactions]
Hypoxanthine => IMP. IMP + Diphosphate <=> Hypoxanthine + 5-Phospho-alpha-D-ribose 1-diphosphate (R01132, EC 2.4.2.8). Catalysed by hypoxanthine phosphoribosyltransferase: VEIT17_13130.
GMP => IMP. IMP + Ammonia + NADP+ <=> GMP + NADPH + H+ (R01134, EC 1.7.1.7). Catalysed by GMP reductase: guaC (VEIT17_05160).
dGTP => Deoxyguanosine. dGTP + H2O <=> Deoxyguanosine + Triphosphate (R01856, EC 3.1.5.1). Catalysed by dGTPase: VEIT17_07760.
dGMP => Deoxyguanosine. dGMP + H2O <=> Deoxyguanosine + Orthophosphate (R01968, EC 3.1.3.5, 3.1.3.89). Catalysed by 5'/3'-nucleotidase: surE; 5'-deoxynucleotidase: yfbR (VEIT17_02730).
Guanine => GMP. GMP + Diphosphate <=> Guanine + 5-Phospho-alpha-D-ribose 1-diphosphate (R01229, EC 2.4.2.22, 2.4.2.8). Catalysed by hypoxanthine phosphoribosyltransferase: VEIT17_13130; xanthine phosphoribosyltransferase: xpt (VEIT17_03580).
dGMP <=> dGDP. ATP + dGMP <=> ADP + dGDP (R02090, EC 2.7.4.8). Catalysed by guanylate kinase: VEIT17_09860.
Uracil => UMP. UMP + Diphosphate <=> Uracil + 5-Phospho-alpha-D-ribose 1-diphosphate (R00966, EC 2.4.2.9). Catalysed by uracil phosphoribosyltransferase: VEIT17_07410; pyrimidine operon attenuation protein / uracil phosphoribosyltransferase: pyrR (VEIT17_05880).
UMP => Uridine. UMP + H2O <=> Uridine + Orthophosphate (R00963, EC 3.1.3.5). Catalysed by 5'/3'-nucleotidase: surE.
Uridine <=> Uracil. Uridine + Orthophosphate <=> Uracil + alpha-D-Ribose 1-phosphate (R01876, EC 2.4.2.2). Catalysed by pyrimidine-nucleoside phosphorylase: pdp (VEIT17_04020).
CMP => Cytidine. CMP + H2O <=> Cytidine + Orthophosphate (R00511, EC 3.1.3.5). Catalysed by 5'/3'-nucleotidase: surE.
CMP <=> CDP. ATP + CMP <=> ADP + CDP (R00512, EC 2.7.4.25). Catalysed by CMP/dCMP kinase: VEIT17_09990.
Cytidine => Uridine. Cytidine + H2O <=> Uridine + Ammonia (R01878, EC 3.5.4.5). Catalysed by cytidine deaminase: cdd (VEIT17_04030).
Cytidine <=> Cytosine. Cytidine + Orthophosphate <=> Cytosine + alpha-D-Ribose 1-phosphate (R02296, EC 2.4.2.2). Catalysed by pyrimidine-nucleoside phosphorylase: pdp.
dCMP => dUMP. dCMP + H2O <=> dUMP + Ammonia (R01663, EC 3.5.4.12). Catalysed by dCMP deaminase: VEIT17_08710.
dUMP => dUDP. ATP + dUMP <=> ADP + dUDP (R02098, EC 2.7.4.9). Catalysed by dTMP kinase: VEIT17_12080.
dUMP => Deoxyuridine. dUMP + H2O <=> Deoxyuridine + Orthophosphate (R02102, EC 3.1.3.5, 3.1.3.89). Catalysed by 5'/3'-nucleotidase: surE; 5'-deoxynucleotidase: yfbR.
dCMP => Deoxycytidine. dCMP + H2O <=> Deoxycytidine + Orthophosphate (R01664, EC 3.1.3.5, 3.1.3.89). Catalysed by 5'/3'-nucleotidase: surE; 5'-deoxynucleotidase: yfbR.
dCMP <=> dCDP. ATP + dCMP <=> ADP + dCDP (R01665, EC 2.7.4.25). Catalysed by CMP/dCMP kinase: VEIT17_09990.
Deoxycytidine => Deoxyuridine. Deoxycytidine + H2O <=> Deoxyuridine + Ammonia (R02485, EC 3.5.4.5). Catalysed by cytidine deaminase: cdd.
dTMP => Thymidine. dTMP + H2O <=> Thymidine + Orthophosphate (R01569, EC 3.1.3.5, 3.1.3.89). Catalysed by 5'/3'-nucleotidase: surE; 5'-deoxynucleotidase: yfbR.
Thymidine <=> Thymine. Thymidine + Orthophosphate <=> Thymine + 2-Deoxy-D-ribose 1-phosphate (R01570, EC 2.4.2.2). Catalysed by pyrimidine-nucleoside phosphorylase: pdp.
dTTP => dTMP. dTTP + H2O <=> dTMP + Diphosphate (R11323, EC 3.6.1.9, 3.6.1.-). Catalysed by nucleoside triphosphate diphosphatase: VEIT17_04570; nucleoside triphosphate pyrophosphatase: maf (VEIT17_05930).
Adenosine <=> Adenine. Adenosine + Orthophosphate <=> Adenine + alpha-D-Ribose 1-phosphate (R01561, EC 2.4.2.1). Catalysed by purine-nucleoside/S-methyl-5'-thioadenosine phosphorylase / adenosine deaminase: VEIT17_14000.
Xanthine => Xanthosine 5'-phosphate. Xanthosine 5'-phosphate + Diphosphate <=> Xanthine + 5-Phospho-alpha-D-ribose 1-diphosphate (R02142, EC 2.4.2.22, 2.4.2.8). Catalysed by hypoxanthine phosphoribosyltransferase: VEIT17_13130; xanthine phosphoribosyltransferase: xpt.
Xanthosine 5'-phosphate => Xanthosine. Xanthosine 5'-phosphate + H2O <=> Xanthosine + Orthophosphate (R02719, EC 3.1.3.5). Catalysed by 5'/3'-nucleotidase: surE.
ATP => AMP. ATP + H2O <=> AMP + Diphosphate (R00087, EC 3.6.1.9). Catalysed by nucleoside triphosphate diphosphatase: VEIT17_04570.
ATP => dATP. ATP + Formate <=> dATP + CO2 + H2O (R11634, EC 1.1.98.6). Catalysed by ribonucleoside-triphosphate reductase (formate): VEIT17_11320.
GTP => GMP. GTP + H2O <=> GMP + Diphosphate (R00426, EC 3.6.1.9). Catalysed by nucleoside triphosphate diphosphatase: VEIT17_04570.
GTP => dGTP. GTP + Formate <=> dGTP + CO2 + H2O (R11633, EC 1.1.98.6). Catalysed by ribonucleoside-triphosphate reductase (formate): VEIT17_11320.
UTP => UMP. UTP + H2O <=> UMP + Diphosphate (R00662, EC 3.6.1.9, 3.6.1.-). Catalysed by nucleoside triphosphate diphosphatase: VEIT17_04570; nucleoside triphosphate pyrophosphatase: maf.
UTP => dUTP. UTP + Formate <=> dUTP + CO2 + H2O (R11635, EC 1.1.98.6). Catalysed by ribonucleoside-triphosphate reductase (formate): VEIT17_11320.
CTP => CMP. CTP + H2O <=> CMP + Diphosphate (R00515, EC 3.6.1.9, 3.6.1.-). Catalysed by nucleoside triphosphate diphosphatase: VEIT17_04570; nucleoside triphosphate pyrophosphatase: maf.
CTP => dCTP. CTP + Formate <=> dCTP + CO2 + H2O (R11636, EC 1.1.98.6). Catalysed by ribonucleoside-triphosphate reductase (formate): VEIT17_11320.
XTP => Xanthosine 5'-phosphate. XTP + H2O <=> Xanthosine 5'-phosphate + Diphosphate (R02720, EC 3.6.1.66). Catalysed by XTP/dITP diphosphohydrolase: VEIT17_04300.
dIDP <=> dITP. ATP + dIDP <=> ADP + dITP (R03530, EC 2.7.4.6). Catalysed by nucleoside-diphosphate kinase: VEIT17_09270.
dITP => 2'-Deoxyinosine 5'-phosphate. dITP + H2O <=> 2'-Deoxyinosine 5'-phosphate + Diphosphate (R03531, EC 3.6.1.66). Catalysed by XTP/dITP diphosphohydrolase: VEIT17_04300.
2'-Deoxyinosine 5'-phosphate => Deoxyinosine. 2'-Deoxyinosine 5'-phosphate + H2O <=> Deoxyinosine + Orthophosphate (R12958, EC 3.1.3.5, 3.1.3.89). Catalysed by 5'/3'-nucleotidase: surE; 5'-deoxynucleotidase: yfbR.
IDP <=> ITP. ATP + IDP <=> ADP + ITP (R00722, EC 2.7.4.6). Catalysed by nucleoside-diphosphate kinase: VEIT17_09270.
dAMP <=> dADP. ATP + dAMP <=> ADP + dADP (R01547, EC 2.7.4.3). Catalysed by adenylate kinase: VEIT17_14430.
dAMP => Deoxyadenosine. dAMP + H2O <=> Deoxyadenosine + Orthophosphate (R02088, EC 3.1.3.5, 3.1.3.89). Catalysed by 5'/3'-nucleotidase: surE; 5'-deoxynucleotidase: yfbR.

The pathway described above: Nucleotide metabolism - Veillonella nakazawae
KEGG pathway vnk01232
Class: Pathway map

[Modules complete in this genome]
Adenine ribonucleotide biosynthesis, IMP => ADP,ATP (M00049)
Guanine ribonucleotide biosynthesis, IMP => GDP,GTP (M00050)
Pyrimidine ribonucleotide biosynthesis, UMP => UDP/UTP,CDP/CTP (M00052)
Deoxyribonucleotide biosynthesis, ADP/GDP/CDP/UDP => dATP/dGTP/dCTP/dUTP (M00053)
Pyrimidine deoxyribonucleotide biosynthesis, UDP => dTTP (M00938)
